Lysine degradation in Clostridiaceae bacterium BRH_c20a
Subsystem of 1629719.0 (lanl/friendlyNets), a genome-scale metabolic model of Clostridiaceae bacterium BRH_c20a. It holds 3 reactions and 4 genes.
The model file names no subsystems; reactions are grouped by the subsystem or pathway that their identifiers have in BiGG, VMH, KEGG or MetaCyc, so a group may be only a fragment of its pathway.

reaction | equation | compartment | EC | gene rule | PMID
L-Lysine 2,3-aminomutase | L-Lysine ⇌ L-beta-Lysine | cytosol | 5.4.3.2 | KJS18779.1 or KJS19951.1 or KJS22063.1 | -
Butanoyl-CoA:acetoacetate CoA-transferase | Acetoacetate + Butyryl-CoA ⇌ Butyrate + Acetoacetyl-CoA | cytosol | 2.8.3.9 | KJS19776.1 or KJS19776.1 | -
6-Amino-2-oxohexanoate cyclation | 2-Oxo-6-aminocaproate → delta1-Piperideine-2-carboxylate + H2O + H+ | cytosol | - | - | -

Genes: KJS18779.1, KJS19951.1, KJS22063.1, KJS19776.1